BC (cumbof/muODE): PEPTIDOGLYCANSYN-PWY2
Organism: an organism or community that the file does not name
13 reactions and 9 genes.

1. Phosphoenolpyruvate:UDP-N-acetyl-D-glucosamine 1-carboxyvinyl-transferase (rxn00461_c0), EC 2.5.1.7
   Phosphoenolpyruvate + UDP-N-acetylglucosamine => Phosphate + UDP-N-acetylglucosamine enolpyruvate  (cytosol)
   Genes: CP022412_2_3511

2. UDP-N-acetylmuramate:NADP+ oxidoreductase (rxn02284_c0), EC 1.3.1.98
   H+ + NADH + UDP-N-acetylglucosamine enolpyruvate => NAD + UDP-MurNAc  (cytosol)
   Genes: CP022412_2_2965

3. UDP-N-acetylmuramate:L-alanine ligase (ADP-forming) (rxn02286_c0), EC 6.3.2.8
   ATP + L-Alanine + UDP-MurNAc => H+ + ADP + Phosphate + UDP-N-acetylmuramoyl-L-alanine  (cytosol)
   Genes: CP022412_2_949

4. UDP-N-acetylmuramoyl-L-alanine:D-glutamate ligase(ADP-forming) (rxn02008_c0), EC 6.3.2.9
   ATP + D-Glutamate + UDP-N-acetylmuramoyl-L-alanine => H+ + ADP + Phosphate + UDP-N-acetylmuramoyl-L-alanyl-D-glutamate  (cytosol)
   Genes: CP022412_2_952

5. UDP-N-acetylmuramoyl-L-alanyl-D-glutamate:(L)-meso-2,6-diaminoheptanedioate gamma-ligase (ADP-forming) (rxn02011_c0), EC 6.3.2.13
   ATP + meso-2,6-Diaminopimelate + UDP-N-acetylmuramoyl-L-alanyl-D-glutamate => H+ + ADP + Phosphate + UDP-N-acetylmuramoyl-L-alanyl-D-gamma-glutamyl-meso-2-6-diaminopimelate  (cytosol)
   Genes: CP022412_2_954

6. UDP-N-acetylmuramoyl-L-alanyl-D-glutamyl-meso-2,6-diaminoheptanedioate:D-alanyl-D-alanine ligase(ADP-forming) (rxn03164_c0), EC 6.3.2.10
   ATP + Ala-Ala + UDP-N-acetylmuramoyl-L-alanyl-D-gamma-glutamyl-meso-2-6-diaminopimelate => H+ + ADP + Phosphate + UDP-N-acetylmuramoyl-L-alanyl-D-glutamyl-6-carboxy-L-lysyl-D-alanyl- D-alanine  (cytosol)
   Genes: CP022412_2_1026

7. UDP-N-acetylmuramoyl-L-alanyl-gamma-D-glutamyl-meso-2,6-diaminopimeloyl-D-alanyl-D-alanine:undecaprenyl-phosphate phospho-N-acetylmuramoyl-pentapeptide-transferase (rxn03904_c0), EC 2.7.8.13
   Undecaprenylphosphate + UDP-N-acetylmuramoyl-L-alanyl-D-glutamyl-6-carboxy-L-lysyl-D-alanyl- D-alanine <=> UMP + Undecaprenyl-diphospho-N-acetylmuramoyl-L-alanyl-D-glutamyl-meso-2-6-diaminopimeloyl-D-alanyl-D-alanine  (cytosol)
   Genes: CP022412_2_953

8. UDPMurAc(oyl-L-Ala-D-gamma-Glu-L-Lys-D-Ala-D-Ala):undecaprenyl-phosphate phospho-N-acetylmuramoyl-pentapeptide-transferase (rxn03903_c0), EC 2.7.8.13
   Undecaprenylphosphate + UDPMurAc(oyl-L-Ala-D-gamma-Glu-L-Lys-D-Ala-D-Ala) <=> UMP + MurAc(oyl-L-Ala-D-gamma-Glu-L-Lys-D-Ala-D-Ala)-diphospho- undecaprenol  (cytosol)
   Genes: CP022412_2_953

9. UDP-N-acetyl-D-glucosamine:N-acetyl-alpha-D-muramyl(oyl-L-Ala-gamma-D-Glu-L-Lys-D-Ala-D-Ala)-diphosphoundecaprenol 4-beta-N-acetylglucosaminlytransferase (rxn03933_c0), EC 2.4.1.227
   UDP-N-acetylglucosamine + MurAc(oyl-L-Ala-D-gamma-Glu-L-Lys-D-Ala-D-Ala)-diphospho- undecaprenol <=> UDP + Undecaprenyl-diphospho-N-acetylmuramoyl-(N-acetylglucosamine)-L-alanyl-gamma-D-glutamyl-L-lysyl-D-alanyl-D-alanine  (cytosol)
   Genes: CP022412_2_950

10. UDP-N-acetyl-D-glucosamine:undecaprenyl-diphospho-N-acetylmuramoyl-L-alanyl-gamma-D-glutamyl-meso-2,6-diaminopimeloyl-D-alanyl-D-alanine 4-beta-N-acetylglucosaminlytransferase (rxn03408_c0), EC 2.4.1.227
   UDP-N-acetylglucosamine + Undecaprenyl-diphospho-N-acetylmuramoyl-L-alanyl-D-glutamyl-meso-2-6-diaminopimeloyl-D-alanyl-D-alanine <=> UDP + Undecaprenyl-diphospho-N-acetylmuramoyl--N-acetylglucosamine-L-ala-D-glu-meso-2-6-diaminopimeloyl-D-ala-D-ala  (cytosol)
   Genes: CP022412_2_950

11. UDP-N-acetylmuramate:NADP+ oxidoreductase (rxn02285_c0), EC 1.3.1.98
   H+ + NADPH + UDP-N-acetylglucosamine enolpyruvate => NADP + UDP-MurNAc  (cytosol)
   Genes: CP022412_2_2965

12. D-AlanineD-Alanine ligase (ADP-forming) (rxn00851_c0), EC 6.3.2.4
   ATP + 2 D-Alanine => H+ + ADP + Phosphate + Ala-Ala  (cytosol)
   Genes: CP022412_2_1064

13. UDP-N-acetylmuramoyl-L-alanyl-D-glutamyl-L-lysine:alanyl-D-alanine ligase (ADP-forming) (rxn03140_c0), EC 6.3.2.10
   ATP + Ala-Ala + UDP-N-acetylmuramoyl-L-alanyl-D-glutamyl-L-lysine => H+ + ADP + Phosphate + UDP-N-acetylmuramoyl-L-alanyl-D-glutamyl-L-lysyl-D-alanyl-D-alanine  (cytosol)
   Genes: CP022412_2_1026